Carbon fixation in photosynthetic organisms in Hydrogenobacter thermophilus (strain DSM 6534 / IAM 12695 / TK-6)
Subsystem of Path2Models BMID000000142515, a genome-scale metabolic model of Hydrogenobacter thermophilus (strain DSM 6534 / IAM 12695 / TK-6). It holds 15 reactions and 17 genes.
The model assigns no subsystems; reactions are grouped by the KEGG pathway of their KEGG reaction, so a group may be only a fragment of its pathway. Arrows are two-way because the pipeline did not curate directions.

1. D-fructose-1,6-bisphosphate D-glyceraldehyde-3-phosphate-lyase (glycerone-phosphate-forming), EC 4.1.2.13
   D-fructofuranose 1,6-bisphosphate(4-) ⇌ D-glyceraldehyde 3-phosphate + glycerone phosphate  (intracellular)
   Genes: Hydth_0011 or Hydth_0338 or MetaCyc_GC72_256_MONOMER

2. D-glyceraldehyde-3-phosphate:NAD+ oxidoreductase (phosphorylating), EC 1.2.1.12, 1.2.1.13, 1.2.1.59
   H(+) + NADH(2-) + 3-phosphonato-D-glyceroyl phosphate(4-) ⇌ D-glyceraldehyde 3-phosphate + NAD(+) + phosphate  (intracellular)
   Genes: Hydth_1012

3. D-glyceraldehyde-3-phosphate aldose-ketose-isomerase, EC 5.3.1.1
   glycerone phosphate ⇌ D-glyceraldehyde 3-phosphate  (intracellular)
   Genes: Hydth_0610 or MetaCyc_GC72_2097_MONOMER

4. Sedoheptulose-7-phosphate:D-glyceraldehyde-3-phosphate glycolaldehyde transferase, EC 2.2.1.1
   sedoheptulose 7-phosphate(2-) + D-glyceraldehyde 3-phosphate ⇌ D-xylulose 5-phosphate(2-) + D-ribose 5-phosphate  (intracellular)
   Genes: Hydth_0118 or MetaCyc_GC72_2098_MONOMER

5. D-ribose-5-phosphate aldose-ketose-isomerase, EC 5.3.1.20, 5.3.1.6
   D-ribulose 5-phosphate(2-) ⇌ D-ribose 5-phosphate  (intracellular)
   Genes: Hydth_0868 or MetaCyc_GC72_1967_MONOMER

6. D-Ribulose-5-phosphate 3-epimerase, EC 5.1.3.1
   D-xylulose 5-phosphate(2-) ⇌ D-ribulose 5-phosphate(2-)  (intracellular)
   Genes: Hydth_0227 or MetaCyc_GC72_1965_MONOMER

7. D-Fructose 6-phosphate:D-glyceraldehyde-3-phosphate glycolaldehyde transferase, EC 2.2.1.1
   D-xylulose 5-phosphate(2-) + D-erythrose 4-phosphate(2-) ⇌ D-glyceraldehyde 3-phosphate + beta-D-fructofuranose 6-phosphate(2-)  (intracellular)
   Genes: Hydth_0118 or MetaCyc_GC72_2098_MONOMER

8. D-glyceraldehyde-3-phosphate:NADP+ oxidoreductase (phosphorylating), EC 1.2.1.13, 1.2.1.59
   H(+) + 3-phosphonato-D-glyceroyl phosphate(4-) + NADPH ⇌ NADP(+) + D-glyceraldehyde 3-phosphate + phosphate  (intracellular)
   Genes: Hydth_1012

9. (S)-malate:NADP+ oxidoreductase, EC 1.1.1.299, 1.1.1.82
   H(+) + oxaloacetate + NADPH ⇌ NADP(+) + (S)-malate  (intracellular)
   Genes: Hydth_0756

10. (S)-malate:NAD+ oxidoreductase, EC 1.1.1.299, 1.1.1.37, 1.1.1.38
   H(+) + NADH(2-) + oxaloacetate ⇌ NAD(+) + (S)-malate  (intracellular)
   Genes: Hydth_0756

11. D-Fructose-1,6-bisphosphate 1-phosphohydrolase, EC 3.1.3.11
   H2O + D-fructofuranose 1,6-bisphosphate(4-) ⇌ beta-D-fructofuranose 6-phosphate(2-) + phosphate  (intracellular)
   Genes: Hydth_0338 or MetaCyc_GC72_440_MONOMER

12. Sedoheptulose 1,7-bisphosphate D-glyceraldehyde-3-phosphate-lyase, EC 4.1.2.-, 4.1.2.13
   D-erythrose 4-phosphate(2-) + glycerone phosphate ⇌ sedoheptulose 1,7-bisphosphate(4-)  (intracellular)
   Genes: Hydth_0011 or Hydth_0338

13. ATP:3-phospho-D-glycerate 1-phosphotransferase, EC 2.7.2.3
   3-phosphonato-D-glyceroyl phosphate(4-) + ADP ⇌ 3-phospho-D-glycerate + ATP  (intracellular)
   Genes: Hydth_0108 or MetaCyc_GC72_1853_MONOMER

14. L-Aspartate:2-oxoglutarate aminotransferase, EC 2.6.1.1
   oxaloacetate + L-glutamate ⇌ 2-oxoglutarate + L-aspartate(1-)  (intracellular)
   Genes: Hydth_0009

15. L-Alanine:2-oxoglutarate aminotransferase, EC 2.6.1.2
   pyruvate + L-glutamate ⇌ 2-oxoglutarate + L-alanine zwitterion  (intracellular)
   Genes: Hydth_0009

Genes: Hydth_0011, Hydth_0338, MetaCyc_GC72_256_MONOMER, Hydth_1012, Hydth_0610, MetaCyc_GC72_2097_MONOMER, MetaCyc_GC72_440_MONOMER, Hydth_0108, MetaCyc_GC72_1853_MONOMER, Hydth_0756, Hydth_0118, MetaCyc_GC72_2098_MONOMER, Hydth_0868, MetaCyc_GC72_1967_MONOMER, Hydth_0227, MetaCyc_GC72_1965_MONOMER, Hydth_0009